# De Novo Triacylglycerol Biosynthesis TG(15:0/18:2(9Z,12Z)/18:1(11Z)) (SMP0017311, PW018186)

Organism: Homo sapiens
Category: Metabolite Pathway / Metabolic

## Description
A triglyceride (TG, triacylglycerol, TAG, or triacylglyceride) is an ester derived from glycerol and three fatty acids. Triglycerides are the main constituents of body fat in humans and other animals, as well as vegetable fat. They are also present in the blood to enable the bidirectional transference of adipose fat and blood glucose from the liver, and are a major component of human skin oils. (Wikipedia) De novo biosynthesis of triglycerides is also known as the phosphatidic acid pathway, and it is mainly associated with the liver and adipose tissue. All membrane-localized enzymes are coloured dark green in the image. First, dihydroxyacetone phosphate (or glycerone phosphate) from glycolysis is used by the cytosolic enzyme glycerol-3-phosphate dehydrogenase [NAD(+)] to synthesize sn-glycerol 3-phosphate. Second, the mitochondrial outer membrane enzyme glycerol-3-phosphate acyltransferase esterifies an acyl-group to the sn-1 position of sn-glycerol 3-phosphate to form 1-acyl-sn-glycerol 3-phosphate (lysophosphatidic acid or LPA). The next three steps are localized to the endoplasmic reticulum membrane. The enzyme 1-acyl-sn-glycerol-3-phosphate acyltransferase converts LPA into phosphatidic acid (1,2-diacyl-sn-glycerol 3-phosphate) by esterifying an acyl-group to the sn-2 position of the glycerol backbone. Next, magnesium-dependent phosphatidate phosphatase catalyzes the conversion of phosphatidic acid into diacylglycerol. Last, the enzyme diacylglycerol O-acyltransferase synthesizes triacylglycerol from diacylglycerol and a fatty acyl-CoA.

## Reactions
1. NADH + Dihydroxyacetone phosphate + Hydrogen Ion => NAD + Glycerol 3-phosphate; enzyme: Glycerol-3-phosphate dehydrogenase [NAD(+)], cytoplasmic (GPD1)
2. Pentadecanoyl-CoA + Glycerol 3-phosphate => Coenzyme A + LPA(15:0/0:0); enzyme: Glycerol-3-phosphate acyltransferase 1, mitochondrial (GPAM)
3. Linoleoyl-CoA + LPA(15:0/0:0) => Coenzyme A + PA(15:0/18:2(9Z,12Z)); enzyme: 1-acyl-sn-glycerol-3-phosphate acyltransferase alpha (AGPAT1)
4. Water + PA(15:0/18:2(9Z,12Z)) => DG(15:0/18:2(9Z,12Z)/0:0) + Phosphate; enzyme: Phosphatidate phosphatase LPIN1 (LPIN1)
5. DG(15:0/18:2(9Z,12Z)/0:0) + cis-Vaccenoyl-CoA => Coenzyme A + TG(15:0/18:2(9Z,12Z)/18:1(11Z)); enzyme: Diacylglycerol O-acyltransferase 1 (DGAT1)

## Linked pathways
Glycolysis via Dihydroxyacetone phosphate

## Proteins
Glycerol-3-phosphate acyltransferase 1, mitochondrial (GPAM, Q9HCL2); Glycerol-3-phosphate dehydrogenase [NAD(+)], cytoplasmic (GPD1, P21695); 1-acyl-sn-glycerol-3-phosphate acyltransferase alpha (AGPAT1, Q99943); Diacylglycerol O-acyltransferase 1 (DGAT1, O75907); Phosphatidate phosphatase LPIN1 (LPIN1, Q14693)

## Metabolites
Coenzyme A; DG(15:0/18:2(9Z,12Z)/0:0); Dihydroxyacetone phosphate; Glycerol 3-phosphate; Hydrogen Ion; LPA(15:0/0:0); Linoleoyl-CoA; NAD; NADH; PA(15:0/18:2(9Z,12Z)); Pentadecanoyl-CoA; Phosphate; TG(15:0/18:2(9Z,12Z)/18:1(11Z)); Water; cis-Vaccenoyl-CoA

## References
PMID 18238778, PMID 21873652, PMID 16214399, PMID 8944226, PMID 24549054, PMID 7772607, PMID 14702039, PMID 17974005